Inorganic Ion Transport and Metabolism in Achromobacter xylosoxidans
Subsystem of Achromobacter xylosoxidans GCA_001299215.1 (cristalzucsd/Achromobacter_xylosoxidans), a genome-scale metabolic model of Achromobacter xylosoxidans. It holds 78 reactions and 53 genes.
The model file names no subsystems; reactions are grouped by the subsystem or pathway that their identifiers have in BiGG, VMH, KEGG or MetaCyc, so a group may be only a fragment of its pathway.

1. Hydrogen sulfide oxidation
   2 O2 + Hydrogen sulfide -> 2 H+ + Sulfate  (cytoplasm)

2. O2 transport via diffusion (periplasm)
   O2 [periplasm] <-> O2 [cytoplasm]
   Genes: none (spontaneous)

3. Enterochelin transport (secretion periplasm)
   H+ [periplasm] + Enterochelin [periplasm] -> H+ [cytoplasm] + Enterochelin [extracellular]
   Genes: G_CUK15468__46__1

4. Enterobactin Fe(III) binding (spontaneous)
   Iron (Fe3+) + Enterochelin -> Fe-enterobactin  (extracellular)
   Genes: none (spontaneous)

5. Cyanide sulfurtransferase (periplasmic), EC 2.8.1.1
   Hydrogen cyanide + Thiosulfate -> Thiocyanate + H+ + Sulfite  (periplasm)
   Genes: G_CUK10116__46__1 or G_CUK07159__46__1

6. NO transport (diffusion)
   Nitric oxide [periplasm] <-> Nitric oxide [cytoplasm]
   Genes: none (spontaneous)

7. Nitrious oxide transport (diffusion)
   Nitrous oxide [periplasm] <-> Nitrous oxide [cytoplasm]
   Genes: none (spontaneous)

8. Ferrichrome Fe(III)-loading reaction (spontaneous)
   Ferrichrome minus Fe(III) + Iron (Fe3+) -> Ferrichrome  (extracellular)
   Genes: none (spontaneous)

9. Aerobactin Fe-loading reaction (spontaneous)
   Aerobactin minus Fe3 + Iron (Fe3+) -> Aerobactin  (extracellular)
   Genes: none (spontaneous)

10. Ferroxamine Fe3-loading reaction (spontaneous)
   Iron (Fe3+) + Ferroxamine minus Fe(3) -> Generic ferrioxamine-Fe-III  (extracellular)
   Genes: none (spontaneous)

11. Fe(III) hydroxamate Fe-loading reaction (spontaneaous)
   Iron (Fe3+) + Fe(III)hydoxamate, unloaded -> Fe(III)hydroxamate  (extracellular)
   Genes: none (spontaneous)

12. Coprogen Fe-loading reaction (spontaneaous)
   Coprogen unloaded (no Fe(III)) + Iron (Fe3+) -> Coprogen  (extracellular)
   Genes: none (spontaneous)

13. Sodium proton antiporter (H:NA is 2) (periplasm)
   2 H+ [periplasm] + Sodium [cytoplasm] -> 2 H+ [cytoplasm] + Sodium [periplasm]
   Genes: G_CUK00935__46__1

14. Ammonia reversible transport (periplasm)
   Ammonium [periplasm] <-> Ammonium [cytoplasm]
   Genes: G_CUJ92715__46__1

15. Nitrate transport in via nitrite antiport (periplasm)
   Nitrate [periplasm] + Nitrite [cytoplasm] -> Nitrite [periplasm] + Nitrate [cytoplasm]
   Genes: G_CUK07521__46__1 or G_CUK07515__46__1

16. Tungstate transport via ABC system (periplasm), EC 3.6.3.55
   ATP [cytoplasm] + Tungstate [periplasm] + H2O [cytoplasm] -> H+ [cytoplasm] + ADP [cytoplasm] + Phosphate [cytoplasm] + Tungstate [cytoplasm]
   Genes: G_CUK21866__46__1 and G_CUK21871__46__1 and G_CUK21876__46__1

17. Molybdate transport via ABC system (periplasm), EC 3.6.3.29
   ATP [cytoplasm] + Molybdate [periplasm] + H2O [cytoplasm] -> H+ [cytoplasm] + ADP [cytoplasm] + Phosphate [cytoplasm] + Molybdate [cytoplasm]
   Genes: G_CUK21866__46__1 and G_CUK21871__46__1 and G_CUK21876__46__1

18. Magnesium (Mg+2) ABC transporter (ubtake, periplasm), EC 3.6.3.2
   ATP [cytoplasm] + Magnesium [periplasm] + H2O [cytoplasm] -> H+ [cytoplasm] + Magnesium [cytoplasm] + ADP [cytoplasm] + Phosphate [cytoplasm]
   Genes: G_CUK13284__46__1

19. Magnesium (Mg+2) transport in/out via proton antiport (periplasm)
   2 H+ [cytoplasm] + Magnesium [periplasm] <-> 2 H+ [periplasm] + Magnesium [cytoplasm]

20. SO2 transport via diffusion (periplasm)
   Sulfur dioxide [periplasm] <-> Sulfur dioxide [cytoplasm]
   Genes: none (spontaneous)

21. Sulfate transport in via proton symport (periplasm to cytoplasm)
   H+ [periplasm] + Sulfate [periplasm] -> H+ [cytoplasm] + Sulfate [cytoplasm]

22. Calcium / sodium antiporter (1:1)
   Sodium [periplasm] + Calcium [cytoplasm] <-> Calcium [periplasm] + Sodium [cytoplasm]

23. Magnesium (+2) transport in via diffusion
   Magnesium [periplasm] -> Magnesium [cytoplasm]
   Genes: G_CUK14431__46__1

24. Chloride transport out via proton antiport (2:1) (periplasm)
   H+ [cytoplasm] + 2 Chloride [periplasm] -> H+ [periplasm] + 2 Chloride [cytoplasm]
   Genes: G_CUJ99440__46__1

25. Dicitrate Fe(III) binding (spontaneous)
   2 Citrate + Iron (Fe3+) -> Fe(III)dicitrate  (extracellular)
   Genes: none (spontaneous)

26. Selenatenate transport via ABC system (periplasm)
   ATP [cytoplasm] + Selenate [periplasm] + H2O [cytoplasm] -> H+ [cytoplasm] + ADP [cytoplasm] + Phosphate [cytoplasm] + Selenate [cytoplasm]
   Genes: G_CUK06791__46__1 or G_CUK06785__46__1

27. Phosphate reversible transport via symport (periplasm)
   H+ [periplasm] + Phosphate [periplasm] -> H+ [cytoplasm] + Phosphate [cytoplasm]
   Genes: G_CUJ90018__46__1

28. Chloride ion transport in via diffusion (periplasm)
   Chloride [periplasm] -> Chloride [cytoplasm]
   Genes: G_CUJ99440__46__1

29. Phosphate export via facillated diffusion (periplasm)
   Phosphate [cytoplasm] -> Phosphate [periplasm]
   Genes: G_CUK10141__46__1

30. Thiosulfate transport via ABC system (periplasm), EC 3.6.3.25
   ATP [cytoplasm] + H2O [cytoplasm] + Thiosulfate [periplasm] -> H+ [cytoplasm] + ADP [cytoplasm] + Phosphate [cytoplasm] + Thiosulfate [cytoplasm]
   Genes: G_CUK10544__46__1

31. Sulfate transport via ABC system (periplasm), EC 3.6.3.25
   ATP [cytoplasm] + H2O [cytoplasm] + Sulfate [periplasm] -> H+ [cytoplasm] + ADP [cytoplasm] + Phosphate [cytoplasm] + Sulfate [cytoplasm]
   Genes: G_CUK10544__46__1

32. Aminoalkylphosphonate N-acetyltransferase
   Acetyl-CoA + Aminomethylphosphonate -> 2-N-acetamidomethylphosphonate + CoA  (cytoplasm)
   Genes: G_CUK03714__46__1

33. Ferric-dicitrate transport via ABC system (periplasm)
   ATP [cytoplasm] + H2O [cytoplasm] + Fe(III)hydroxamate [periplasm] -> H+ [cytoplasm] + ADP [cytoplasm] + Phosphate [cytoplasm] + Fe(III)hydroxamate [cytoplasm]
   Genes: G_CUJ96332__46__1 and G_CUK07019__46__1

34. Iron transport from ferric-dicitrate via ABC system (periplasm)
   ATP [cytoplasm] + H2O [cytoplasm] + Fe(III)dicitrate [periplasm] -> H+ [cytoplasm] + ADP [cytoplasm] + Phosphate [cytoplasm] + Iron (Fe3+) [cytoplasm] + 2 Citrate [cytoplasm]
   Genes: G_CUK07019__46__1 and G_CUJ96332__46__1

35. Copper (Cu +1) ABC transporter (periplasm), EC 3.6.3.54
   ATP [cytoplasm] + H2O [cytoplasm] + Cu+ [cytoplasm] -> H+ [cytoplasm] + ADP [cytoplasm] + Phosphate [cytoplasm] + Cu+ [periplasm]
   Genes: G_CUK04443__46__1

36. Mercury (Hg+2) ABC transporter (periplasm)
   Mercury charged 2 [cytoplasm] + ATP [cytoplasm] + H2O [cytoplasm] -> H+ [cytoplasm] + ADP [cytoplasm] + Phosphate [cytoplasm] + Mercury charged 2 [periplasm]
   Genes: G_CUK04443__46__1

37. Calcium (Ca+2) transport out via proton antiport (periplasm)
   H+ [periplasm] + Calcium [cytoplasm] -> Calcium [periplasm] + H+ [cytoplasm]
   Genes: G_CUJ81985__46__1

38. Sodium transport out via proton antiport (cytoplasm to periplasm)
   H+ [periplasm] + Sodium [cytoplasm] -> H+ [cytoplasm] + Sodium [periplasm]
   Genes: G_CUJ81985__46__1

39. Silver transport out via proton antiport
   H+ [extracellular] + Silver [cytoplasm] -> Silver [extracellular] + H+ [cytoplasm]
   Genes: G_CUK00548__46__1 and G_CUJ97324__46__1 and G_CUK12313__46__1

40. Ferrichrome transport via ABC system (periplasm), EC 3.6.3.34
   ATP [cytoplasm] + Ferrichrome [periplasm] + H2O [cytoplasm] -> H+ [cytoplasm] + ADP [cytoplasm] + Phosphate [cytoplasm] + Ferrichrome [cytoplasm]
   Genes: G_CUJ96332__46__1 and G_CUK07019__46__1 and G_CUK07015__46__1

41. Fe-enterobactin transport via ABC system (periplasm), EC 3.6.3.34
   ATP [cytoplasm] + H2O [cytoplasm] + Fe-enterobactin [periplasm] -> H+ [cytoplasm] + ADP [cytoplasm] + Phosphate [cytoplasm] + Fe-enterobactin [cytoplasm]
   Genes: (G_CUJ96332__46__1 and G_CUK07019__46__1 and G_CUK07015__46__1) or G_CUK07009__46__1

42. Fe-enterobactin reduction via nadph
   NADPH + 2 Fe-enterobactin -> H+ + 2 Fe2+ + NADP+ + 2 Enterochelin  (cytoplasm)
   Genes: G_CUK18422__46__1

43. Iron (Fe+2) transport out via proton antiport (periplasm)
   H+ [periplasm] + Fe2+ [cytoplasm] -> Fe2+ [periplasm] + H+ [cytoplasm]
   Genes: G_CUJ88085__46__1

44. Ferroxidase, EC 1.16.3.1
   4 Fe2+ + 4 H+ + O2 -> 2 H2O + 4 Iron (Fe3+)  (periplasm)
   Genes: G_CUJ98243__46__1

45. Iron (III) transport via ABC system (periplasm to cytoplasm), EC 3.6.3.30
   ATP [cytoplasm] + H2O [cytoplasm] + Iron (Fe3+) [periplasm] -> H+ [cytoplasm] + ADP [cytoplasm] + Phosphate [cytoplasm] + Iron (Fe3+) [cytoplasm]

46. Iron (II) transport in via proton symport (periplasm)
   Fe2+ [periplasm] + H+ [periplasm] -> H+ [cytoplasm] + Fe2+ [cytoplasm]
   Genes: G_CUJ84324__46__1 or G_CUK06421__46__1

47. Iron (+2) transport in via permease (no H+)
   Fe2+ [periplasm] -> Fe2+ [cytoplasm]
   Genes: G_CUJ93715__46__1

48. Mercury (Hg+2) transport out via proton antiport (periplasm)
   H+ [periplasm] + Mercury charged 2 [cytoplasm] -> H+ [cytoplasm] + Mercury charged 2 [periplasm]
   Genes: G_CUJ88085__46__1

49. FMNH2-dependent monooxygenase, EC 1.14.14.5
   O2 + Isethionic acid + Reduced FMN -> H+ + Sulfite + H2O + FMN + Glycolaldehyde  (cytoplasm)
   Genes: G_CUK16487__46__1

50. FMNH2-dependent monooxygenase (ethanesulfonate)
   O2 + Reduced FMN + Ethanesulfonate -> H+ + Sulfite + H2O + FMN + Acetaldehyde  (cytoplasm)
   Genes: G_CUK16487__46__1

51. FMNH2-dependent monooxygenase (butanesulfonate), EC 1.14.14.5
   O2 + Butanesulfonate + Reduced FMN -> Butanal + H+ + Sulfite + H2O + FMN  (cytoplasm)
   Genes: G_CUK16487__46__1

52. FMNH2-dependent monooxygenase (sulfoacetate)
   O2 + Sulfoacetate + Reduced FMN -> H+ + Sulfite + Glyoxylate + H2O + FMN  (cytoplasm)
   Genes: G_CUK16487__46__1

53. FMNH2-dependent monooxygenase (methanesulfonate), EC 1.14.14.34, 1.14.14.5
   O2 + Reduced FMN + Methanesulfonate -> H+ + Formaldehyde + Sulfite + H2O + FMN  (cytoplasm)
   Genes: G_CUK16487__46__1

54. Ferric-dicitrate reductase via nadph
   2 Fe(III)dicitrate + NADPH -> H+ + 2 Fe2+ + NADP+ + 4 Citrate  (cytoplasm)
   Genes: G_CUK18422__46__1

55. Phosphate transport via ABC system (uptake, periplasm), EC 3.6.3.27
   ATP [cytoplasm] + H2O [cytoplasm] + Phosphate [periplasm] -> H+ [cytoplasm] + ADP [cytoplasm] + 2 Phosphate [cytoplasm]
   Genes: G_CUJ90849__46__1 and G_CUJ90833__46__1 and G_CUJ90841__46__1 and G_CUJ90858__46__1

56. 23dhbsz3 Fe III transport via ABC system periplasm
   ATP [cytoplasm] + H2O [cytoplasm] + 2-3-dihydroxybenzoylserine trimer-Fe-III [periplasm] -> H+ [cytoplasm] + ADP [cytoplasm] + Phosphate [cytoplasm] + 2-3-dihydroxybenzoylserine trimer-Fe-III [cytoplasm]
   Genes: G_CUJ96332__46__1 and G_CUK07019__46__1 and G_CUK07015__46__1 and G_CUK07009__46__1

57. Fe(III)-(2,3-dihydroxybenzoylserine)3 reductase via NADPH
   NADPH + 2 2-3-dihydroxybenzoylserine trimer-Fe-III -> 3 H+ + 2 Fe2+ + NADP+ + 2 2-3-dihydroxybenzoylserine trimer  (cytoplasm)
   Genes: G_CUK18422__46__1

58. Potassium transport in via proton symport (periplasm)
   H+ [periplasm] + Potassium [periplasm] -> H+ [cytoplasm] + Potassium [cytoplasm]
   Genes: G_CUK01674__46__1 or G_CUK01666__46__1

59. Potassium transport out via proton antiport (periplasm)
   H+ [periplasm] + Potassium [cytoplasm] -> H+ [cytoplasm] + Potassium [periplasm]
   Genes: G_CUJ81985__46__1 or G_CUK19587__46__1

60. Potassium ABC transporter (periplasm), EC 3.6.3.10, 3.6.3.12
   ATP [cytoplasm] + H2O [cytoplasm] + Potassium [periplasm] -> H+ [cytoplasm] + ADP [cytoplasm] + Phosphate [cytoplasm] + Potassium [cytoplasm]
   Genes: G_CUK19791__46__1 and G_CUK19787__46__1 and (G_CUK19781__46__1 or G_CUK19781__46__1)

61. Nickel transport via ABC system (uptake, periplasm), EC 3.6.3.24
   ATP [cytoplasm] + Nickel [periplasm] + H2O [cytoplasm] -> H+ [cytoplasm] + Nickel [cytoplasm] + ADP [cytoplasm] + Phosphate [cytoplasm]
   Genes: G_CUK13284__46__1

62. Nickle (Ni+2) transport out via proton antiport (periplasm)
   Nickel [cytoplasm] + H+ [periplasm] -> H+ [cytoplasm] + Nickel [periplasm]
   Genes: G_CUJ88085__46__1 or G_CUK10754__46__1

63. Nickel (+2) transport in via permease (no H+)
   Nickel [periplasm] -> Nickel [cytoplasm]
   Genes: G_CUJ81331__46__1

64. Nickle (Ni+2) ABC transporter (periplasm), EC 3.6.3.24
   Nickel [cytoplasm] + ATP [cytoplasm] + H2O [cytoplasm] -> H+ [cytoplasm] + ADP [cytoplasm] + Phosphate [cytoplasm] + Nickel [periplasm]
   Genes: G_CUK04443__46__1

65. Copper (Cu+2) ABC transporter (periplasm), EC 3.6.3.4
   ATP [cytoplasm] + Copper [cytoplasm] + H2O [cytoplasm] -> Copper [periplasm] + H+ [cytoplasm] + ADP [cytoplasm] + Phosphate [cytoplasm]
   Genes: G_CUK04443__46__1 or G_CUK17534__46__1 or G_CUJ81032__46__1 or G_CUK22012__46__1

66. Copper transport in via permease (no H+)
   Copper [periplasm] -> Copper [cytoplasm]
   Genes: G_CUJ93715__46__1

67. Cadmium (Cd+2) ABC transporter (periplasm), EC 3.6.3.46, 3.6.3.3
   Cadmium [cytoplasm] + ATP [cytoplasm] + H2O [cytoplasm] -> H+ [cytoplasm] + Cadmium [periplasm] + ADP [cytoplasm] + Phosphate [cytoplasm]
   Genes: G_CUK17534__46__1 or G_CUK04443__46__1

68. Cadmium (+2) transport in via permease (no H+)
   Cadmium [periplasm] -> Cadmium [cytoplasm]
   Genes: G_CUJ93715__46__1

69. Cadmium (Cd+2) transport out via proton antiport (periplasm)
   Cadmium [cytoplasm] + H+ [periplasm] -> H+ [cytoplasm] + Cadmium [periplasm]
   Genes: G_CUK10754__46__1

70. Zinc transport in via permease (no H+)
   Zinc [periplasm] -> Zinc [cytoplasm]
   Genes: G_CUJ93715__46__1

71. Zinc (Zn+2) transport out via proton antiport (periplasm)
   H+ [periplasm] + Zinc [cytoplasm] -> H+ [cytoplasm] + Zinc [periplasm]
   Genes: G_CUK10754__46__1

72. Zinc (Zn+2) transport via ABC system (periplasm), EC 3.6.3.5
   Zinc [periplasm] + ATP [cytoplasm] + H2O [cytoplasm] -> H+ [cytoplasm] + ADP [cytoplasm] + Phosphate [cytoplasm] + Zinc [cytoplasm]
   Genes: G_CUK00601__46__1 and G_CUK00607__46__1 and G_CUK00594__46__1

73. Zinc (Zn+2) ABC transporter, efflux (periplasm), EC 3.6.3.5
   Zinc [cytoplasm] + ATP [cytoplasm] + H2O [cytoplasm] -> H+ [cytoplasm] + ADP [cytoplasm] + Phosphate [cytoplasm] + Zinc [periplasm]
   Genes: G_CUK04443__46__1

74. Cobalt transport in via permease (no H+)
   Co2+ [periplasm] -> Co2+ [cytoplasm]
   Genes: G_CUJ81331__46__1

75. Cobalt (Co+2) transport out via proton antiport (periplasm)
   H+ [periplasm] + Co2+ [cytoplasm] -> H+ [cytoplasm] + Co2+ [periplasm]
   Genes: G_CUK10754__46__1

76. Cobalt (Co+2) ABC transporter (periplasm)
   ATP [cytoplasm] + Co2+ [cytoplasm] + H2O [cytoplasm] -> H+ [cytoplasm] + ADP [cytoplasm] + Phosphate [cytoplasm] + Co2+ [periplasm]
   Genes: G_CUK04443__46__1

77. Manganese transport in via permease (no H+)
   Manganese [periplasm] -> Manganese [cytoplasm]
   Genes: G_CUJ93715__46__1

78. Manganese (Mn+2) transport out via proton antiport (periplasm)
   Manganese [cytoplasm] + H+ [periplasm] -> H+ [cytoplasm] + Manganese [periplasm]
   Genes: G_CUK10754__46__1